One subsystem of AGORA2 Streptococcus agalactiae CCUG 49086, a genome-scale metabolic model of Streptococcus agalactiae CCUG 49086, version 2.01: 8 reactions and 6 genes.

1. geranylgeranyltranstransferase, EC 2.5.1.81
   2-trans,6-trans,10-trans-geranylgeranyl diphosphate(3-) + Isopentenyl diphosphate => all-trans-Pentaprenyl diphosphate + Diphosphate  (cytosol)
   Genes: SAG0078_RS113995
   MetaNetX MNXR71442

2. trans-pentaprenyltranstransferase, EC 2.5.1.90
   Isopentenyl diphosphate + all-trans-Pentaprenyl diphosphate => all-trans-Hexaprenyl diphosphate + Diphosphate  (cytosol)
   Genes: SAG0078_RS113995
   MetaNetX MNXR74519

3. trans-hexaprenyltranstransferase, EC 2.5.1.30
   all-trans-Hexaprenyl diphosphate + Isopentenyl diphosphate => all-trans-Heptaprenyl diphosphate + Diphosphate  (cytosol)
   Genes: SAG0078_RS113995 and unknown gene
   MetaNetX MNXR69238

4. all-trans-Heptaprenyltransferase, EC 2.5.1.90
   all-trans-Heptaprenyl diphosphate + Isopentenyl diphosphate => all-trans-Octaprenyl diphosphate + Diphosphate  (cytosol)
   MetaNetX MNXR74518

5. dimethylallyl-diphosphate:leachianone-G 2-dimethylallyltransferase
   Dimethylallyl diphosphate + Leachianone G <=> Diphosphate + Sophoraflavanone G  (cytosol)
   Genes: SAG0078_RS119330

6. 2-C-methyl-D-erythritol 4-phosphate cytidylyltransferase, EC 2.7.7.60
   2-C-methyl-D-erythritol 4-phosphate + CTP + proton => 4-(cytidine 5-diphospho)-2-C-methyl-D-erythritol + Diphosphate  (cytosol)
   Genes: WP_001865311.1 or SAG0078_RS113665
   MetaNetX MNXR69431

7. 4-(cytidine 5-diphospho)-2-C-methyl-D-erythritol kinase, EC 2.7.1.148
   4-(cytidine 5-diphospho)-2-C-methyl-D-erythritol + ATP => 2-phospho-4-(cytidine 5-diphospho)-2-C-methyl-D-erythritol + ADP + proton  (cytosol)
   Genes: SAG0078_RS118155
   MetaNetX MNXR1102

8. S-prenyl-L-cysteine:oxygen oxidoreductase
   Water + O2 + Prenyl-L-cysteine => L-cysteine + Hydrogen peroxide + Prenal  (cytosol)
   Genes: WP_000438899.1

Subsystem: Terpenoid backbone biosynthesis